Cysteine and methionine metabolism in Limosilactobacillus reuteri subsp. reuteri JCM 1112 = DSM 20016
Subsystem of KBase model GCF_000016825.1, a genome-scale metabolic model of Limosilactobacillus reuteri subsp. reuteri JCM 1112 = DSM 20016. It holds 12 reactions and 8 genes.
The model file names no subsystems; reactions are grouped by the subsystem or pathway that their identifiers have in BiGG, VMH, KEGG or MetaCyc, so a group may be only a fragment of its pathway.

1. Methylthioadenosine methylthioribohydrolase (rxn01021_c0), EC 3.2.2.16, 3.2.2.9
   H2O + 5-Methylthioadenosine <=> Adenine + 5-Methylthio-D-ribose  (cytosol)
   Genes: LREU_RS03265

2. S-Adenosyl-L-homocysteine homocysteinylribohydrolase (rxn00143_c0), EC 3.2.2.9
   H2O + S-Adenosyl-homocysteine <=> Adenine + S-Ribosylhomocysteine  (cytosol)
   Genes: LREU_RS03265

3. 2-keto-4-methylthiobutyrate transamination (rxn05108_c0), EC 2.6.1.5, 2.6.1.57
   L-Glutamate + 4-methylthio 2-oxobutyrate <=> 2-Oxoglutarate + L-Methionine  (cytosol)
   Genes: LREU_RS01820

4. ATP:L-methionine S-adenosyltransferase (rxn00126_c0), EC 2.5.1.6
   H2O + ATP + L-Methionine => Phosphate + PPi + S-Adenosyl-L-methionine + H+  (cytosol)
   Genes: LREU_RS06785

5. S-Adenosyl-L-methionine:L-homocysteine S-methyltransferase (rxn00452_c0), EC 2.1.1.10
   S-Adenosyl-L-methionine + Homocysteine => S-Adenosyl-homocysteine + L-Methionine + H+  (cytosol)
   Genes: LREU_RS05485

6. L-methionine:oxidized-thioredoxin S-oxidoreductase (rxn06077_c0), EC 1.8.4.13, 1.8.4.14
   H2O + L-Methionine + trdox <=> L-Methionine S-oxide + trdrd  (cytosol)
   Genes: LREU_RS06285

7. Succinyl-CoA:L-homoserine O-succinyltransferase (rxn01304_c0), EC 2.3.1.46
   Succinyl-CoA + L-Homoserine => CoA + O-Succinyl-L-homoserine  (cytosol)
   Genes: LREU_RS09320

8. S-methyl-5'-thioadenosine:phosphate S-methyl-5-thio-alpha-D-ribosyl-transferase (rxn01022_c0), EC 2.4.2.28
   Phosphate + 5-Methylthioadenosine => Adenine + methylthioribose-1-phosphate  (cytosol)

9. 5-Methylthio-5-deoxy-D-ribose-1-phosphate ketol-isomerase (rxn03057_c0), EC 5.3.1.23
   methylthioribose-1-phosphate => methylthioribulose-1-phosphate  (cytosol)

10. S-Methyl-5-thio-D-ribulose-1-phosphate hydro-lyase (rxn05104_c0), EC 4.2.1.109
   methylthioribulose-1-phosphate => H2O + 2,3-diketo5-methylthio-1-phosphopentane  (cytosol)

11. O3-acetyl-L-serine:hydrogen-sulfide 2-amino-2-carboxyethyltransferase (rxn00649_c0), EC 2.5.1.47, 2.5.1.65
   H2S + O-Acetyl-L-serine => Acetate + L-Cysteine  (cytosol)
   Genes: LREU_RS09325

12. L-Cysteine hydrogen-sulfide-lyase (deaminating; pyruvate-forming) (rxn00566_c0), EC 4.1.99.1, 4.4.1.1, 4.4.1.28
   H2O + L-Cysteine <=> NH3 + Pyruvate + H+ + H2S  (cytosol)
   Genes: LREU_RS01540

Genes: LREU_RS03265, LREU_RS05485, LREU_RS09325, LREU_RS01540, LREU_RS06785, LREU_RS06285, LREU_RS01820, LREU_RS09320